Organism: Bos taurus
Category: Metabolic
Propagated by homology from PW038957

Reactions and transport:
1. NADH + Dihydroxyacetone phosphate + Hydrogen Ion => NAD + Glycerol 3-phosphate; catalyst: Glycerol-3-phosphate dehydrogenase [NAD(+)], cytoplasmic (GPD1)
2. Anteisoheneicosanoyl-CoA + Glycerol 3-phosphate => Coenzyme A + LPA(a-21:0/0:0); catalyst: Dihydroxyacetone phosphate acyltransferase (GNPAT)
3. Transport: LPA(a-21:0/0:0) [Mitochondrial Outer Membrane] => LPA(a-21:0/0:0) [Endoplasmic Reticulum Membrane]
4. Heptadecanoyl-CoA + LPA(a-21:0/0:0) => Coenzyme A + PA(a-21:0/17:0); catalyst: 1-acyl-sn-glycerol-3-phosphate acyltransferase alpha (AGPAT1)
5. Water + PA(a-21:0/17:0) => DG(a-21:0/17:0/0:0) + Phosphate; catalyst: Lipin 1 (LPIN1)
6. Anteisopentadecanoyl-CoA + DG(a-21:0/17:0/0:0) => Coenzyme A + TG(a-21:0/17:0/a-15:0); catalyst: Diacylglycerol O-acyltransferase 1 (DGAT1)

Linked pathways:
Glycolysis via Dihydroxyacetone phosphate

Proteins:
Glycerol-3-phosphate dehydrogenase [NAD(+)], cytoplasmic (GPD1, Q5EA88); Dihydroxyacetone phosphate acyltransferase (GNPAT, A4IF87); Lipin 1 (LPIN1, E1BPE8); Diacylglycerol O-acyltransferase 1 (DGAT1, Q8MK44); 1-acyl-sn-glycerol-3-phosphate acyltransferase alpha (AGPAT1, Q95JH2)

Metabolites:
Anteisoheneicosanoyl-CoA; Anteisopentadecanoyl-CoA; Coenzyme A; DG(a-21:0/17:0/0:0); Dihydroxyacetone phosphate; Glycerol 3-phosphate; Heptadecanoyl-CoA; Hydrogen Ion; LPA(a-21:0/0:0); NAD; NADH; PA(a-21:0/17:0); Phosphate; TG(a-21:0/17:0/a-15:0); Water

Description:
A triglyceride (TG, triacylglycerol, TAG, or triacylglyceride) is an ester derived from glycerol and three fatty acids. Triglycerides are the main constituents of body fat in humans and other animals, as well as vegetable fat. They are also present in the blood to enable the bidirectional transference of adipose fat and blood glucose from the liver, and are a major component of human skin oils (Wikipedia). De novo biosynthesis of triglycerides is also known as the phosphatidic acid pathway, and it is mainly associated with the liver and adipose tissue. All membrane-localized enzymes are coloured dark green in the image. First, dihydroxyacetone phosphate (or glycerone phosphate) from glycolysis is used by the cytosolic enzyme glycerol-3-phosphate dehydrogenase [NAD(+)] to synthesize sn-glycerol 3-phosphate. Second, the mitochondrial outer membrane enzyme glycerol-3-phosphate acyltransferase esterifies an acyl-group to the sn-1 position of sn-glycerol 3-phosphate to form 1-acyl-sn-glycerol 3-phosphate (lysophosphatidic acid or LPA). The next three steps are localized to the endoplasmic reticulum membrane. The enzyme 1-acyl-sn-glycerol-3-phosphate acyltransferase converts LPA into phosphatidic acid (1,2-diacyl-sn-glycerol 3-phosphate) by esterifying an acyl-group to the sn-2 position of the glycerol backbone. Next, magnesium-dependent phosphatidate phosphatase catalyzes the conversion of phosphatidic acid into diacylglycerol. Last, the enzyme diacylglycerol O-acyltransferase synthesizes triacylglycerol from diacylglycerol and a fatty acyl-CoA.

References:
PMID 8944226

Pathway: De Novo Triacylglycerol Biosynthesis TG(a-21:0/17:0/a-15:0) (SMP0110475, PW111518)